bin_013 (David-Lee86/min-com-choc): L-methionine degradation II
Organism: an organism or community that the file does not name
3 reactions and 1 gene.

1. L-methionine methanethiol-lyase
   L-methionine => methanethiol + (2Z)-2-aminobut-2-enoate + H+  (cytosol)

2. RXN-15121
   (2Z)-2-aminobut-2-enoate => 2-iminobutanoate  (cytosol)

3. RXN-15123
   2-iminobutanoate + H2O + H+ => 2-oxobutanoate + ammonium  (cytosol)
   Genes: bin_013_contig38_9660_10010_-